A KEGG organism pathway
Organism: Wolbachia endosymbiont of Oryzaephilus surinamensis (Prokaryotes > Bacteria > Alphaproteobacteria > Wolbachia)
Derived from the reference map by orthology, which does not show that the pathway is active here.

[Genes]
* dnaQ (MJ631_04600): DNA polymerase III subunit epsilon [K02342; EC 2.7.7.7]
* dnaQ (MJ631_03560): DNA polymerase III subunit epsilon [K02342; EC 2.7.7.7]
* dnaE (MJ631_06745): DNA polymerase III subunit alpha [K02337; EC 2.7.7.7]
* dnaX (MJ631_05015): DNA polymerase III subunit gamma/tau [K02343; EC 2.7.7.7]
* MJ631_03355: DNA polymerase III subunit delta' [K02341; EC 2.7.7.7]
* MJ631_02480: DNA polymerase III subunit delta [K02340; EC 2.7.7.7]
* dnaN (MJ631_05040): DNA polymerase III subunit beta [K02338; EC 2.7.7.7]
* MJ631_03335: replicative DNA helicase [K02314; EC 5.6.2.3]
* dnaG (MJ631_02425): DNA primase [K02316; EC 2.7.7.101]
* ssb (MJ631_06280): single-stranded DNA-binding protein [K03111]
* rnhA (MJ631_02200): ribonuclease HI [K03469; EC 3.1.26.4]
* MJ631_05660: ribonuclease HII [K03470; EC 3.1.26.4]
* ligA (MJ631_00420): NAD-dependent DNA ligase LigA [K01972; EC 6.5.1.2]

This pathway is DNA replication - Wolbachia endosymbiont of Oryzaephilus surinamensis.
KEGG pathway ssiv03030
Class: Genetic Information Processing > Replication and repair
